One subsystem of EMBL GEMs Prevotella aff ruminicola Tc2 24 TC2 24, a genome-scale metabolic model of Prevotella aff ruminicola Tc2 24 TC2 24: 3 reactions and 3 genes.
The model file names no subsystems; reactions are grouped by the subsystem or pathway that their identifiers have in BiGG, VMH, KEGG or MetaCyc, so a group may be only a fragment of its pathway.

- FMN + H2O => Phosphate + Riboflavin in the cytosol. ACP1 FMN (EC 3.1.3.2), encoded by WP_091915907.1.
- GTP + 3 H2O => Formate + 2 H+ + Diphosphate + 2 5 Diamino 6 hydroxy 4 5 phosphoribosylamino pyrimidine in the cytosol. GTP cyclohydrolase II, encoded by WP_091915623.1.
- H+ + H2O + 2 5 Diamino 6 hydroxy 4 5 phosphoribosylamino pyrimidine => 5-Amino-6-(5'-phosphoribosylamino)uracil + Ammonium in the cytosol. Diaminohydroxyphosphoribosylaminopyrimidine deaminase, encoded by WP_091915434.1.

Genes: WP_091915907.1, WP_091915434.1, WP_091915623.1

Subsystem: Riboflavin metabolism